One subsystem of GCA_014131695.1 (dienerlab/2026_strain_course), a genome-scale metabolic model of an organism or community that the file does not name: 9 reactions and 2 genes.

reaction | equation | compartment | EC | gene rule | PMID
ATP:thymidine 5'-phosphotransferase | ATP + Thymidine => H+ + ADP + dTMP | cytosol | 2.7.1.145, 2.7.1.21 | CP036346_1_295 | -
TMDSf | 5-10-Methylenetetrahydrofolate + dUMP + FMNH2 <=> H+ + FMN + Tetrahydrofolate + dTMP | cytosol | 2.1.1.45 | CP036346_1_1208 | -
Cytidine aminohydrolase | H2O + H+ + Cytidine => NH3 + Uridine | cytosol | 3.5.4.5 | - | -
Deoxycytidine aminohydrolase | H2O + H+ + Deoxycytidine => NH3 + Deoxyuridine | cytosol | 3.5.4.5 | - | -
ATP:deoxyuridine 5'-phosphotransferase | ATP + Deoxyuridine => H+ + ADP + dUMP | cytosol | 2.7.1.145, 2.7.1.21 | CP036346_1_295 | -
5,10-Methylenetetrahydrofolate:dUMP C-methyltransferase | 5-10-Methylenetetrahydrofolate + dUMP => Dihydrofolate + dTMP | cytosol | 2.1.1.45 | CP036346_1_1208 | -
ATP:deoxynucleoside 5'-phosphotransferase | ATP + Deoxynucleoside <=> ADP + Deoxynucleoside 5'-phosphate | cytosol | 2.7.1.145, 2.7.1.21 | CP036346_1_295 | -
5'-deoxy-5-fluorocytidine aminohydrolase | H2O + H+ + 5'-Deoxy-5-fluorocytidine => NH3 + Doxifluridine | cytosol | 3.5.4.5 | - | -
ATP:5-fluorodeoxyuridine 5'-phosphotransferase | ATP + Floxuridine => ADP + 5-Fluorodeoxyuridine monophosphate | cytosol | 2.7.1.145, 2.7.1.21 | CP036346_1_295 | -

Genes: CP036346_1_295, CP036346_1_1208

Subsystem: pyrimidine deoxyribonucleosides salvage